One subsystem of Saccharomyces cerevisiae S288c (tkn-tub/bioelectrodynamics), a genome-scale metabolic model of Saccharomyces cerevisiae S288C: 12 reactions.
The model file names no subsystems; reactions are grouped by the subsystem or pathway that their identifiers have in BiGG, VMH, KEGG or MetaCyc, so a group may be only a fragment of its pathway.

- CO2 (AUXOSCco2_u) <=> CO2 (AUXOSGco2_u) in the AUXOS. CO2 Golgi transport, no gene assigned.
- CO2 (PROTSCco2_x) <=> CO2 (PROTSGco2_x) in the PROTS. CO2 Golgi transport, no gene assigned.
- GDP D mannose (AUXOSCgdpmann_u) + GMP (AUXOSGgmp_u) => GMP (AUXOSCgmp_u) + GDP D mannose (AUXOSGgdpmann_u) in the AUXOS. GDP mannose antiport, no gene assigned.
- GDP D mannose (PROTSCgdpmann_x) + GMP (PROTSGgmp_x) => GMP (PROTSCgmp_x) + GDP D mannose (PROTSGgdpmann_x) in the PROTS. GDP mannose antiport, no gene assigned.
- H (AUXOSCh_u) + GDP (AUXOSGgdp_u) <=> GDP (AUXOSCgdp_u) + H (AUXOSGh_u) in the AUXOS. GDP Golgi transport via proton anitport, no gene assigned.
- H (PROTSCh_x) + GDP (PROTSGgdp_x) <=> GDP (PROTSCgdp_x) + H (PROTSGh_x) in the PROTS. GDP Golgi transport via proton anitport, no gene assigned.
- phosphatidylethanolamine yeast specific (AUXOSCpe_SC_u) <=> phosphatidylethanolamine yeast specific (AUXOSGpe_SC_u) in the AUXOS. phosphatidylethanolamine Golgi transport yeast specific, no gene assigned.
- phosphatidylethanolamine yeast specific (PROTSCpe_SC_x) <=> phosphatidylethanolamine yeast specific (PROTSGpe_SC_x) in the PROTS. phosphatidylethanolamine Golgi transport yeast specific, no gene assigned.
- phosphatidylserine yeast specific (AUXOSCps_SC_u) <=> phosphatidylserine yeast specific (AUXOSGps_SC_u) in the AUXOS. phosphatidylserine Golgi transport yeast specific, no gene assigned.
- phosphatidylserine yeast specific (PROTSCps_SC_x) <=> phosphatidylserine yeast specific (PROTSGps_SC_x) in the PROTS. phosphatidylserine Golgi transport yeast specific, no gene assigned.
- UDPgalactose (AUXOSCudpgal_u) => UDPgalactose (AUXOSGudpgal_u) in the AUXOS. UDPgalactose transport Golgi apparatus, no gene assigned.
- UDPgalactose (PROTSCudpgal_x) => UDPgalactose (PROTSGudpgal_x) in the PROTS. UDPgalactose transport Golgi apparatus, no gene assigned.

Subsystem: Transport, Golgi Apparatus